KBase model GCF_000177235.2: Pantothenate and CoA biosynthesis
Organism: Evansella cellulosilytica DSM 2522
11 reactions and 11 genes.
The model file names no subsystems; reactions are grouped by the subsystem or pathway that their identifiers have in BiGG, VMH, KEGG or MetaCyc, so a group may be only a fragment of its pathway.

reaction | equation | compartment | EC | gene rule | PMID
CoA:apo-[acyl-carrier-protein] pantetheinephosphotransferase | CoA + apo-ACP <=> Adenosine 3-5-bisphosphate + ACP | cytosol | 2.7.8.-, 2.7.8.7 | BCELL_RS01780 | -
ATP:pantothenate 4'-phosphotransferase | ATP + PAN <=> ADP + H+ + 4-phosphopantothenate | cytosol | 2.7.1.33 | BCELL_RS20560 | -
(R)-4'-Phosphopantothenate:L-cysteine ligase | CTP + L-Cysteine + 4-phosphopantothenate => PPi + CMP + 2 H+ + (R)-4'-Phosphopantothenoyl-L-cysteine | cytosol | 6.3.2.5 | BCELL_RS12660 | -
N-[(R)-4'-Phosphopantothenoyl]-L-cysteine carboxy-lyase | H+ + (R)-4'-Phosphopantothenoyl-L-cysteine => CO2 + Phosphopantetheine | cytosol | 4.1.1.36 | BCELL_RS12660 | -
ATP:pantetheine-4'-phosphate adenylyltransferase | ATP + Phosphopantetheine <=> PPi + Dephospho-CoA | cytosol | 2.7.7.3 | BCELL_RS12960 | -
ATP:dephospho-CoA 3'-phosphotransferase | ATP + Dephospho-CoA => ADP + CoA + H+ | cytosol | 2.7.1.24 | BCELL_RS15855 | -
(R)-4'-Phosphopantothenate:L-cysteine ligase | ATP + L-Cysteine + 4-phosphopantothenate => PPi + AMP + 2 H+ + (R)-4'-Phosphopantothenoyl-L-cysteine | cytosol | 6.3.2.5, 6.3.2.51 | BCELL_RS12660 | -
(R)-Pantoate:NADP+ 2-oxidoreductase | NADP + Pantoate <=> NADPH + H+ + 2-Dehydropantoate | cytosol | 1.1.1.169 | BCELL_RS07060 or (BCELL_RS12910 and BCELL_RS07135) | -
5,10-Methylenetetrahydrofolate:3-methyl-2-oxobutanoate hydroxymethyltransferase | H2O + 3-Methyl-2-oxobutanoate + 5-10-Methylenetetrahydrofolate <=> Tetrahydrofolate + 2-Dehydropantoate | cytosol | 2.1.2.11 | BCELL_RS09540 | -
2,3-Dihydroxy-3-methylbutanoate:NADP+ oxidoreductase (isomerizing) | NADPH + H+ + ALCTT <=> NADP + 2,3-Dihydroxy-isovalerate | cytosol | 1.1.1.86 | BCELL_RS07060 | -
2,3-Dihydroxy-3-methylbutanoate hydro-lyase | 2,3-Dihydroxy-isovalerate => H2O + 3-Methyl-2-oxobutanoate | cytosol | 4.2.1.9 | BCELL_RS07075 and BCELL_RS03075 | -